Organism: Rattus norvegicus
Category: Metabolic

## Reactions
1. NADH + Dihydroxyacetone phosphate + Hydrogen Ion => NAD + Glycerol 3-phosphate; catalyst: Glycerol-3-phosphate dehydrogenase [NAD(+)], cytoplasmic (Gpd1l)
2. Eicosadienoyl-CoA + Glycerol 3-phosphate => Coenzyme A + LPA(20:2(11Z,14Z)/0:0); catalyst: Glycerol-3-phosphate acyltransferase 2, mitochondrial (Gpat2)
3. Transport: LPA(20:2(11Z,14Z)/0:0) [Mitochondrial Outer Membrane] => LPA(20:2(11Z,14Z)/0:0) [Endoplasmic Reticulum Membrane]
4. Docosahexaenoyl-CoA + LPA(20:2(11Z,14Z)/0:0) => Coenzyme A + PA(20:2(11Z,14Z)/22:6(4Z,7Z,10Z,13Z,16Z,19Z)); catalyst: 1-acylglycerol-3-phosphate O-acyltransferase 1
5. Water + PA(20:2(11Z,14Z)/22:6(4Z,7Z,10Z,13Z,16Z,19Z)) => DG(20:2(11Z,14Z)/22:6(4Z,7Z,10Z,13Z,16Z,19Z)/0:0) + Phosphate; catalyst: Lipin 2
6. Tetracosanoyl-CoA + DG(20:2(11Z,14Z)/22:6(4Z,7Z,10Z,13Z,16Z,19Z)/0:0) => Coenzyme A + TG(20:2(11Z,14Z)/22:6(4Z,7Z,10Z,13Z,16Z,19Z)/24:0); catalyst: Diacylglycerol O-acyltransferase (Dgat1)

## Linked pathways
Glycolysis via Dihydroxyacetone phosphate

## Proteins
Glycerol-3-phosphate dehydrogenase [NAD(+)] (Gpd1l, D3ZAP9); Glycerol-3-phosphate acyltransferase 2, mitochondrial (Gpat2, D3ZI76); 1-acylglycerol-3-phosphate O-acyltransferase 1; Lipin 2; Diacylglycerol O-acyltransferase 1 (Dgat1, Q9ERM3)

## Metabolites
Coenzyme A; DG(20:2(11Z,14Z)/22:6(4Z,7Z,10Z,13Z,16Z,19Z)/0:0); Dihydroxyacetone phosphate; Docosahexaenoyl-CoA; Eicosadienoyl-CoA; Glycerol 3-phosphate; Hydrogen Ion; LPA(20:2(11Z,14Z)/0:0); NAD; NADH; PA(20:2(11Z,14Z)/22:6(4Z,7Z,10Z,13Z,16Z,19Z)); Phosphate; TG(20:2(11Z,14Z)/22:6(4Z,7Z,10Z,13Z,16Z,19Z)/24:0); Tetracosanoyl-CoA; Water

## Description
A triglyceride (TG, triacylglycerol, TAG, or triacylglyceride) is an ester derived from glycerol and three fatty acids. Triglycerides are the main constituents of body fat in humans and other animals, as well as vegetable fat. They are also present in the blood to enable the bidirectional transference of adipose fat and blood glucose from the liver, and are a major component of human skin oils (Wikipedia). De novo biosynthesis of triglycerides is also known as the phosphatidic acid pathway, and it is mainly associated with the liver and adipose tissue. All membrane-localized enzymes are coloured dark green in the image. First, dihydroxyacetone phosphate (or glycerone phosphate) from glycolysis is used by the cytosolic enzyme glycerol-3-phosphate dehydrogenase [NAD(+)] to synthesize sn-glycerol 3-phosphate. Second, the mitochondrial outer membrane enzyme glycerol-3-phosphate acyltransferase esterifies an acyl-group to the sn-1 position of sn-glycerol 3-phosphate to form 1-acyl-sn-glycerol 3-phosphate (lysophosphatidic acid or LPA). The next three steps are localized to the endoplasmic reticulum membrane. The enzyme 1-acyl-sn-glycerol-3-phosphate acyltransferase converts LPA into phosphatidic acid (1,2-diacyl-sn-glycerol 3-phosphate) by esterifying an acyl-group to the sn-2 position of the glycerol backbone. Next, magnesium-dependent phosphatidate phosphatase catalyzes the conversion of phosphatidic acid into diacylglycerol. Last, the enzyme diacylglycerol O-acyltransferase synthesizes triacylglycerol from diacylglycerol and a fatty acyl-CoA.

Pathway: De Novo Triacylglycerol Biosynthesis TG(20:2(11Z,14Z)/22:6(4Z,7Z,10Z,13Z,16Z,19Z)/24:0) (SMP0091860, PW092881)